wMC1 (hongzhonglu/digital_cell_course): Reactions with no subsystem (part 1 of 8)
Organism: Saccharomyces cerevisiae S288C
2044 reactions and 969 genes.

1. 4-hydroxybenzoate formation (r_0070)
   4-hydroxybenzoyl-CoA + H2O → 4-hydroxybenzoate + coenzyme A + H+  (mitochondrion)

2. geranylgeranyltranstransferase (r_0461)
   geranylgeranyl diphosphate + isopentenyl diphosphate → diphosphate + pentaprenyl diphosphate  (cytoplasm)

3. glycine C-acetyltransferase (r_0500)
   coenzyme A + L-2-amino-3-oxobutanoate → acetyl-CoA + L-glycine  (cytoplasm)

4. spermidine acetyltransferase (r_2050)
   acetyl-CoA + spermidine → coenzyme A + H+ + N(1)-acetylspermidine  (cytoplasm)

5. Amino-Acid N-Acetyltransferase (reversible) (r_4380_REV)
   acetyl-CoA + L-cysteine → coenzyme A + H+ + N-acetyl-L-cysteine  (cytoplasm)

6. Amino-Acid N-Acetyltransferase (r_4380)
   coenzyme A + H+ + N-acetyl-L-cysteine → acetyl-CoA + L-cysteine  (cytoplasm)

7. alcohol acetyltransferase (2-methylbutanol) (arm) (arm_r_0158)
   2-methylbutanol + acetyl-CoA → pmet_r_0158  (cytoplasm)
   Genes: ATF2 [YGR177C] or ATF1 [YOR377W]

8. alcohol acetyltransferase (2-methylbutanol) (No1) (r_0158No1)
   pmet_r_0158 + 7.14082e-08 prot_P53296 → 2-methylbutyl acetate + coenzyme A  (cytoplasm)
   Genes: ATF2 [YGR177C]

9. alcohol acetyltransferase (2-methylbutanol) (No2) (r_0158No2)
   pmet_r_0158 + 7.14082e-08 prot_P40353 → 2-methylbutyl acetate + coenzyme A  (cytoplasm)
   Genes: ATF1 [YOR377W]

10. alcohol acetyltransferase (ethanol) (arm) (arm_r_0159)
   acetyl-CoA + ethanol → pmet_r_0159  (cytoplasm)
   Genes: ATF2 [YGR177C] or ATF1 [YOR377W]

11. alcohol acetyltransferase (ethanol) (No1) (r_0159No1)
   7.14082e-08 prot_P53296 + pmet_r_0159 → coenzyme A + ethyl acetate  (cytoplasm)
   Genes: ATF2 [YGR177C]

12. ethyl acetate-hydrolyzing esterase (No1) (r_0369No1)
   ethyl acetate + H2O + 0.00114784 prot_P41734 → acetate + ethanol + H+  (cytoplasm)
   Genes: IAH1 [YOR126C]

13. Carboxylic ester hydrolases (r_4569), EC 3.1.1.-, 3.1.1.2
   acetate + H+ + Hydroquinone → H2O + 4-hydroxyphenyl acetate  (cytoplasm)

14. N-Acyl-Aliphatic-L-Amino Acid Amidohydrolase (reversible) (r_4397_REV), EC 3.5.1.14
   acetate + L-methionine → H2O + N(alpha)-acetyl-L-methionine  (cytoplasm)

15. N-Acyl-Aliphatic-L-Amino Acid Amidohydrolase (r_4397), EC 3.5.1.14
   H2O + N(alpha)-acetyl-L-methionine → acetate + L-methionine  (cytoplasm)

16. L-methionine:thioredoxin-disulfide S-oxidoreductase (No1) (r_4186No1)
   H2O + L-methionine + TRX1 disulphide + 1.55039e-05 prot_P40029 → TRX1 + L-methionine (S)-S-oxide  (cytoplasm)
   Genes: MXR1 [YER042W]

17. ribonucleoside-triphosphate reductase (ATP) (r_0970)
   ATP + TRX1 → dATP + H2O + TRX1 disulphide  (cytoplasm)
   Genes: TRX2 [YGR209C]

18. dATP deamination (r_1723)
   dATP + H+ + H2O → ammonium + dITP  (cytoplasm)

19. Inosine triphosphate pyrophosphatase (ITPase) (Inosine triphosphatase) (EC 3.6.1.9) (Hydroxylaminopurine sensitivity protein 1) (Non-canonical purine NTP pyrophosphatase) (Non-standard purine NTP pyrophosphatase) (Nucleoside-triphosphate diphosphatase) (Nucleoside-triphosphate pyrophosphatase) (NTPase) (No1) (r_4266No1)
   dATP + H2O + 6.18659e-07 prot_P47119 → dAMP + diphosphate + H+  (cytoplasm)
   Genes: HAM1 [YJR069C]

20. 5'-nucleotidase (dAMP) (r_1614)
   dAMP + H2O → 2'-deoxyadenosine + phosphate  (cytoplasm)

21. DNA pseudoreaction (r_4050)
   0.0036 dAMP + 0.0024 dCMP + 0.0024 dGMP + 0.0036 dTMP → DNA  (cytoplasm)

22. biomass pseudoreaction (r_4041)
   57.4255 ATP + 57.4255 H2O + lipid + 0.00099 riboflavin + 0.02 sulphate + 1e-06 heme a + protein + carbohydrate + RNA + DNA → 57.4255 ADP + biomass + 57.4255 H+ + 57.4255 phosphate  (cytoplasm)

23. deoxyadenylate kinase (No1) (r_1729No1)
   ATP + dAMP + 1.11111e-05 prot_Q12055 → ADP + dADP  (cytoplasm)
   Genes: FAP7 [YDL166C]

24. dADP deamination (r_1725)
   dADP + H+ + H2O → ammonium + dIDP  (cytoplasm)

25. deoxyadenylate kinase (reversible) (No1) (r_1729_REVNo1)
   ADP + dADP + 3.54761e-07 prot_Q12055 → ATP + dAMP  (cytoplasm)
   Genes: FAP7 [YDL166C]

26. Endopolyphosphatase (EC 3.6.1.10) (Deoxyadenosine triphosphate phosphohydrolase) (dATP phosphohydrolase) (EC 3.6.1.-) (Exopolyphosphatase) (EC 3.6.1.11) (Phosphate metabolism protein 5) (No1) (r_4335No1)
   dATP + H2O + 1.79211e-07 prot_Q04119 → dADP + H+ + phosphate  (cytoplasm)
   Genes: PPN1 [YDR452W]

27. L-methionine:oxidized-thioredoxin S-oxidoreductase (No1) (r_4202No1)
   H2O + L-methionine + TRX1 disulphide + 1.98413e-05 prot_P36088 → TRX1 + L-Methionine S-oxide  (cytoplasm)
   Genes: YKL069W

28. ribonucleoside-triphosphate reductase (CTP) (r_0971)
   CTP + TRX1 → dCTP + H2O + TRX1 disulphide  (cytoplasm)
   Genes: TRX2 [YGR209C]

29. ribonucleoside-triphosphate reductase (GTP) (r_0972)
   GTP + TRX1 → dGTP + H2O + TRX1 disulphide  (cytoplasm)
   Genes: TRX2 [YGR209C]

30. nucleoside-triphosphatase (dGTP) (r_1975)
   dGTP + H2O → dGDP + H+ + phosphate  (cytoplasm)

31. nucleoside-diphosphatase (dGDP) (r_1974)
   dGDP + H2O → dGMP + H+ + phosphate  (cytoplasm)

32. 5'-nucleotidase (dGMP) (r_1616)
   dGMP + H2O → 2'-deoxyguanosine + phosphate  (cytoplasm)

33. 2'-Deoxyguanosine 5'-triphosphate diphosphohydrolase (No1) (r_4267No1)
   dGTP + H2O + 6.18659e-07 prot_P47119 → dGMP + diphosphate + H+  (cytoplasm)
   Genes: HAM1 [YJR069C]

34. ribonucleoside-triphosphate reductase (UTP) (r_0973)
   UTP + TRX1 → dUTP + H2O + TRX1 disulphide  (cytoplasm)
   Genes: TRX2 [YGR209C]

35. hydrogen peroxide reductase (thioredoxin) (arm) (arm_r_0550)
   hydrogen peroxide + TRX1 → pmet_r_0550  (cytoplasm)
   Genes: (TSA2 [YDR453C] and TRX2 [YGR209C]) or (TSA2 [YDR453C] and TRX1 [YLR043C])

36. hydrogen peroxide reductase (thioredoxin) (No1) (r_0550No1)
   pmet_r_0550 + 2.90259e-07 prot_Q04120 + 2.90259e-07 prot_P22803 → 2 H2O + TRX1 disulphide  (cytoplasm)
   Genes: TSA2 [YDR453C] and TRX2 [YGR209C]

37. hydrogen peroxide reductase (thioredoxin) (No2) (r_0550No2)
   pmet_r_0550 + 2.90259e-07 prot_Q04120 + 2.90259e-07 prot_P22217 → 2 H2O + TRX1 disulphide  (cytoplasm)
   Genes: TSA2 [YDR453C] and TRX1 [YLR043C]

38. L-methionine:thioredoxin-disulfide S-oxidoreductase (reversible) (No1) (r_4186_REVNo1)
   TRX1 + L-methionine (S)-S-oxide + 1.55039e-05 prot_P40029 → H2O + L-methionine + TRX1 disulphide  (cytoplasm)
   Genes: MXR1 [YER042W]

39. L-methionine:oxidized-thioredoxin S-oxidoreductase (reversible) (No1) (r_4202_REVNo1)
   TRX1 + L-Methionine S-oxide + 1.98413e-05 prot_P36088 → H2O + L-methionine + TRX1 disulphide  (cytoplasm)
   Genes: YKL069W

40. alcohol acetyltransferase (ethanol) (No2) (r_0159No2)
   7.14082e-08 prot_P40353 + pmet_r_0159 → coenzyme A + ethyl acetate  (cytoplasm)
   Genes: ATF1 [YOR377W]

41. alcohol acetyltransferase (isoamyl alcohol) (arm) (arm_r_0160)
   acetyl-CoA + isoamylol → pmet_r_0160  (cytoplasm)
   Genes: ATF2 [YGR177C] or ATF1 [YOR377W]

42. alcohol acetyltransferase (isoamyl alcohol) (No1) (r_0160No1)
   7.14082e-08 prot_P53296 + pmet_r_0160 → 0.5 coenzyme A + 0.5 isoamyl acetate  (cytoplasm)
   Genes: ATF2 [YGR177C]

43. isoamyl acetate-hydrolyzing esterase (No1) (r_0656No1)
   H2O + isoamyl acetate + 2.83736e-07 prot_P41734 → acetate + H+ + isoamylol  (cytoplasm)
   Genes: IAH1 [YOR126C]

44. alcohol acetyltransferase (isoamyl alcohol) (No2) (r_0160No2)
   7.14082e-08 prot_P40353 + pmet_r_0160 → coenzyme A + isoamyl acetate  (cytoplasm)
   Genes: ATF1 [YOR377W]

45. alcohol acetyltransferase (isobutyl alcohol) (arm) (arm_r_0161)
   acetyl-CoA + isobutanol → pmet_r_0161  (cytoplasm)
   Genes: ATF2 [YGR177C] or ATF1 [YOR377W]

46. alcohol acetyltransferase (isobutyl alcohol) (No1) (r_0161No1)
   7.14082e-08 prot_P53296 + pmet_r_0161 → coenzyme A + isobutyl acetate  (cytoplasm)
   Genes: ATF2 [YGR177C]

47. isobutyl acetate-hydrolyzing esterase (No1) (r_0657No1)
   H2O + isobutyl acetate + 2.83736e-07 prot_P41734 → acetate + H+ + isobutanol  (cytoplasm)
   Genes: IAH1 [YOR126C]

48. alcohol acetyltransferase (isobutyl alcohol) (No2) (r_0161No2)
   7.14082e-08 prot_P40353 + pmet_r_0161 → coenzyme A + isobutyl acetate  (cytoplasm)
   Genes: ATF1 [YOR377W]

49. alcohol acetyltransferase (phenylethanol alcohol) (arm) (arm_r_0162)
   2-phenylethanol + acetyl-CoA → pmet_r_0162  (cytoplasm)
   Genes: ATF2 [YGR177C] or ATF1 [YOR377W]

50. alcohol acetyltransferase (phenylethanol alcohol) (No1) (r_0162No1)
   7.14082e-08 prot_P53296 + pmet_r_0162 → coenzyme A + phenethyl acetate  (cytoplasm)
   Genes: ATF2 [YGR177C]

51. alcohol acetyltransferase (phenylethanol alcohol) (No2) (r_0162No2)
   7.14082e-08 prot_P40353 + pmet_r_0162 → coenzyme A + phenethyl acetate  (cytoplasm)
   Genes: ATF1 [YOR377W]

52. serine O-acetyltransferase (arm) (arm_r_0992)
   acetyl-CoA + L-serine → pmet_r_0992  (cytoplasm)
   Genes: (NAT1 [YDL040C] and NAT2 [YGR147C] and ARD1 [YHR013C]) or (NAT1 [YDL040C] and NAT2 [YGR147C])

53. serine O-acetyltransferase (No1) (r_0992No1)
   pmet_r_0992 + 9.25926e-05 prot_P12945 + 9.25926e-05 prot_P37293 + 9.25926e-05 prot_P07347 → coenzyme A + O-acetyl-L-serine  (cytoplasm)
   Genes: NAT1 [YDL040C] and NAT2 [YGR147C] and ARD1 [YHR013C]

54. serine O-acetyltransferase (No2) (r_0992No2)
   pmet_r_0992 + 0.000173611 prot_P12945 + 0.000173611 prot_P37293 → coenzyme A + O-acetyl-L-serine  (cytoplasm)
   Genes: NAT1 [YDL040C] and NAT2 [YGR147C]

55. diamine transaminase (No1) (r_1739No1)
   acetyl-CoA + spermine + 0.000173611 prot_Q12447 → coenzyme A + H+ + N(1)-acetylspermine  (cytoplasm)
   Genes: PAA1 [YDR071C]

56. D-amino-acid N-acetyltransferase HPA3 (DNT) (EC 2.3.1.36) (EC 2.3.1.48) (Histone and other protein acetyltransferase 3) (No1) (r_4340No1)
   acetyl-CoA + [protein]-L-lysine + 0.000173611 prot_P39979 → coenzyme A + H+ + [protein]-N(6)-acetyl-L-lysine  (cytoplasm)
   Genes: HPA3 [YEL066W]

57. D-amino-acid N-acetyltransferase HPA3 (DNT) (EC 2.3.1.36) (EC 2.3.1.48) (Histone and other protein acetyltransferase 3) (reversible) (No1) (r_4340_REVNo1)
   coenzyme A + H+ + [protein]-N(6)-acetyl-L-lysine + 0.000173611 prot_P39979 → acetyl-CoA + [protein]-L-lysine  (cytoplasm)
   Genes: HPA3 [YEL066W]

58. thiazole phosphate synthesis (ribose 5-phosphate) (r_2070)
   H+ + L-cysteine + L-glycine + O-acetyl-L-homoserine + ribose-5-phosphate → 4-methyl-5-(2-phosphonooxyethyl)thiazole + acetate + ammonium + carbon dioxide + gamma-aminobutyrate + 3 H2O + pyruvate  (cytoplasm)

59. 4-Aminobutyraldehyde:NAD+ oxidoreductase (reversible) (No1) (r_4292_REVNo1)
   gamma-aminobutyrate + 2 H+ + NADPH + 4.11523e-06 prot_Q04458 → 4-aminobutanal + H2O + NADP(+)  (cytoplasm)
   Genes: HFD1 [YMR110C]

60. 4-Aminobutyraldehyde:NAD+ oxidoreductase (No1) (r_4292No1)
   4-aminobutanal + H2O + NADP(+) + 4.11523e-06 prot_Q04458 → gamma-aminobutyrate + 2 H+ + NADPH  (cytoplasm)
   Genes: HFD1 [YMR110C]

61. 4-aminobutanal:NAD+ 1-oxidoreductase; 4-aminobutyraldehyde:NAD+ oxidoreductase (No1) (r_4293No1)
   4-aminobutanal + H2O + NAD + 4.11523e-06 prot_Q04458 → gamma-aminobutyrate + 2 H+ + NADH  (cytoplasm)
   Genes: HFD1 [YMR110C]

62. 3-Oxopropanoate:NADP+ oxidoreductase (decarboxylating, CoA-acetylating) (r_4574), EC 1.2.1.-, 1.2.1.18
   coenzyme A + NADP(+) + 3-oxopropanoate → acetyl-CoA + carbon dioxide + NADPH  (cytoplasm)

63. (R)-2,3-Dihydroxy-3-methylbutanoate:NADP+ oxidoreductase (isomerizing) (r_4576), EC 1.1.1.86
   NADP(+) + (R)-2,3-dihydroxy-3-methylbutanoate → H+ + NADPH + 3-hydroxy-3-methyl-2-oxobutanoate  (cytoplasm)

64. (R)-2,3-Dihydroxy-3-methylbutanoate:NADP+ oxidoreductase (isomerizing) (reversible) (r_4576_REV), EC 1.1.1.86
   H+ + NADPH + 3-hydroxy-3-methyl-2-oxobutanoate → NADP(+) + (R)-2,3-dihydroxy-3-methylbutanoate  (cytoplasm)

65. (R)-2,3-dihydroxy-3-methylbutanoate:NADP+ oxidoreductase (isomerizing) (r_4580), EC 1.1.1.383, 1.1.1.86
   NADP(+) + (R)-2,3-dihydroxy-3-methylbutanoate → H+ + NADPH + (2S)-2-acetolactate  (cytoplasm)

66. (R)-2,3-dihydroxy-3-methylbutanoate:NADP+ oxidoreductase (isomerizing) (reversible) (r_4580_REV), EC 1.1.1.383, 1.1.1.86
   H+ + NADPH + (2S)-2-acetolactate → NADP(+) + (R)-2,3-dihydroxy-3-methylbutanoate  (cytoplasm)

67. Xylitol:NADP+ 4-oxidoreductase (L-xylulose-forming) (reversible) (r_4490_REV), EC 1.1.1.10
   NADP(+) + xylitol → H+ + NADPH + L-xylulose  (cytoplasm)

68. Xylitol:NADP+ 4-oxidoreductase (L-xylulose-forming) (r_4490), EC 1.1.1.10
   H+ + NADPH + L-xylulose → NADP(+) + xylitol  (cytoplasm)

69. D-arabinose 1-dehydrogenase (NADP) (No1) (r_0321No1)
   D-arabinose + NADP(+) + 1.18708e-07 prot_P38115 → D-arabinono-1,4-lactone + H+ + NADPH  (cytoplasm)
   Genes: ARA1 [YBR149W]

70. D-arabinono-1,4-lactone oxidase (No1) (r_0319No1)
   D-arabinono-1,4-lactone + oxygen + 1.32908e-05 prot_P54783 → dehydro-D-arabinono-1,4-lactone + hydrogen peroxide  (cytoplasm)
   Genes: ALO1 [YML086C]

71. D-arabinono-1,4-lactone oxidase (reversible) (No1) (r_0319_REVNo1)
   dehydro-D-arabinono-1,4-lactone + hydrogen peroxide + 1.32908e-05 prot_P54783 → D-arabinono-1,4-lactone + oxygen  (cytoplasm)
   Genes: ALO1 [YML086C]

72. Benzil reductase ((S)-benzoin forming) IRC24 (EC 1.1.1.320) (Increased recombination centers protein 24) (No1) (r_4198No1)
   NADP(+) + (S)-benzoin + 0.00010101 prot_P40580 → H+ + NADPH + benzil  (cytoplasm)
   Genes: IRC24 [YIR036C]

73. Benzil reductase ((S)-benzoin forming) IRC24 (EC 1.1.1.320) (Increased recombination centers protein 24) (reversible) (No1) (r_4198_REVNo1)
   H+ + NADPH + benzil + 0.000259605 prot_P40580 → NADP(+) + (S)-benzoin  (cytoplasm)
   Genes: IRC24 [YIR036C]

74. Pyridoxine:NADP+ 4-oxidoreductase (No1) (r_4330No1)
   NADP(+) + pyridoxine + 2.33035e-08 prot_Q06494 → H+ + NADPH + pyridoxal  (cytoplasm)
   Genes: YPR127W

75. pyridoxal kinase (No1) (r_2025No1)
   ATP + pyridoxal + 2.12044e-06 prot_P53727 → ADP + H+ + pyridoxal 5'-phosphate  (cytoplasm)
   Genes: BUD17 [YNR027W]

76. D-ribose 5-phosphate,D-glyceraldehyde 3-phosphate pyridoxal 5-phosphate-lyase (glutamine-hydrolyzing) (reversible) (arm) (arm_r_4211_REV)
   H+ + 3 H2O + L-glutamate + phosphate + pyridoxal 5'-phosphate → pmet_r_4211_REV  (cytoplasm)
   Genes: SNO3 [YFL060C] or SNO2 [YNL334C]

77. D-ribose 5-phosphate,D-glyceraldehyde 3-phosphate pyridoxal 5-phosphate-lyase (glutamine-hydrolyzing) (reversible) (No1) (r_4211_REVNo1)
   4.44516e-08 prot_P43544 + pmet_r_4211_REV → glyceraldehyde 3-phosphate + L-glutamine + aldehydo-D-ribose 5-phosphate  (cytoplasm)
   Genes: SNO3 [YFL060C]

78. D-ribose 5-phosphate,D-glyceraldehyde 3-phosphate pyridoxal 5-phosphate-lyase (glutamine-hydrolyzing) (arm) (arm_r_4211)
   glyceraldehyde 3-phosphate + L-glutamine + aldehydo-D-ribose 5-phosphate → pmet_r_4211  (cytoplasm)
   Genes: SNO3 [YFL060C] or SNO2 [YNL334C]

79. D-ribose 5-phosphate,D-glyceraldehyde 3-phosphate pyridoxal 5-phosphate-lyase (glutamine-hydrolyzing) (No1) (r_4211No1)
   4.44516e-08 prot_P43544 + pmet_r_4211 → H+ + 3 H2O + L-glutamate + phosphate + pyridoxal 5'-phosphate  (cytoplasm)
   Genes: SNO3 [YFL060C]

80. 2-aminobutanoate:2-oxoglutarate aminotransferase (r_4355), EC 2.6.1.42
   2-oxobutanoate + L-glutamate → 2-oxoglutarate + 2-aminobutanoate  (cytoplasm)

81. beta-alanine:2-oxoglutarate aminotransferase (r_4572), EC 2.6.1.19, 2.6.1.55
   2-oxoglutarate + beta-alanine → L-glutamate + 3-oxopropanoate  (cytoplasm)

82. beta-alanine:2-oxoglutarate aminotransferase (reversible) (r_4572_REV), EC 2.6.1.19, 2.6.1.55
   L-glutamate + 3-oxopropanoate → 2-oxoglutarate + beta-alanine  (cytoplasm)

83. 2-aminobutanoate:2-oxoglutarate aminotransferase (reversible) (r_4355_REV), EC 2.6.1.42
   2-oxoglutarate + 2-aminobutanoate → 2-oxobutanoate + L-glutamate  (cytoplasm)

84. O-Succinyl-L-homoserine succinate-lyase (deaminating; 2-oxobutanoate-forming) (reversible) (arm) (arm_r_4274_REV)
   2-oxobutanoate + ammonium + H+ + succinate → pmet_r_4274_REV  (cytoplasm)
   Genes: HSU1 [YLL058W] or YML082W

85. O-Succinyl-L-homoserine succinate-lyase (deaminating; 2-oxobutanoate-forming) (reversible) (No1) (r_4274_REVNo1)
   2.29568e-06 prot_Q12198 + pmet_r_4274_REV → H2O + O-succinyl-L-homoserine  (cytoplasm)
   Genes: HSU1 [YLL058W]

86. O-Succinyl-L-homoserine succinate-lyase (deaminating; 2-oxobutanoate-forming) (arm) (arm_r_4274)
   H2O + O-succinyl-L-homoserine → pmet_r_4274  (cytoplasm)
   Genes: HSU1 [YLL058W] or YML082W

87. O-Succinyl-L-homoserine succinate-lyase (deaminating; 2-oxobutanoate-forming) (No1) (r_4274No1)
   2.29568e-06 prot_Q12198 + pmet_r_4274 → 2-oxobutanoate + ammonium + H+ + succinate  (cytoplasm)
   Genes: HSU1 [YLL058W]

88. soluble fumarate reductase (reversible) (No1) (r_0455_REVNo1)
   FAD + succinate + 1.80375e-05 prot_P32614 → FADH2 + fumarate  (cytoplasm)
   Genes: FRD1 [YEL047C]

89. soluble fumarate reductase (No1) (r_0455No1)
   FADH2 + fumarate + 1.80375e-05 prot_P32614 → FAD + succinate  (cytoplasm)
   Genes: FRD1 [YEL047C]

90. fumarate reductase (FMN) (reversible) (No1) (r_1000_REVNo1)
   FMN + succinate + 1.80375e-05 prot_P32614 → FMNH2 + fumarate  (cytoplasm)
   Genes: FRD1 [YEL047C]

91. FMNH2-dependent alkanesulfonate monooxygenase (r_4432), EC 1.14.14.5
   FMNH2 + oxygen + 2-hydroxyethane-1-sulfonate → FMN + glycolaldehyde + H+ + H2O + sulphite  (cytoplasm)

92. FMN reductase (No1) (r_0441No1)
   FMN + H+ + NADH + 1.47754e-05 prot_Q07923 → FMNH2 + NAD  (cytoplasm)
   Genes: LOT6 [YLR011W]

93. fumarate reductase (FMN) (No1) (r_1000No1)
   FMNH2 + fumarate + 1.80375e-05 prot_P32614 → FMN + succinate  (cytoplasm)
   Genes: FRD1 [YEL047C]

94. FMN reductase (No1) (r_0442No1)
   FMN + H+ + NADPH + 4.00256e-07 prot_Q07923 → FMNH2 + NADP(+)  (cytoplasm)
   Genes: LOT6 [YLR011W]

95. ethylnitronate:oxygen 2-oxidoreductase (nitrite-forming) (No1) (r_4273No1)
   FMNH2 + oxygen + Ethylnitronate + 4.87329e-06 prot_P47177 → acetaldehyde + FMN + 2 H+ + H2O + Nitrite  (cytoplasm)
   Genes: YJR149W

96. ethylnitronate:oxygen 2-oxidoreductase (nitrite-forming) (reversible) (No1) (r_4273_REVNo1)
   acetaldehyde + FMN + 2 H+ + H2O + Nitrite + 4.34028e-08 prot_P47177 → FMNH2 + oxygen + Ethylnitronate  (cytoplasm)
   Genes: YJR149W

97. riboflavin-5-phosphate phosphohydrolase (No1) (r_4216No1)
   FMN + H2O + 2.98994e-07 prot_P52290 → phosphate + riboflavin  (cytoplasm)
   Genes: DIA3 [YDL024C]

98. riboflavin-5-phosphate phosphohydrolase (reversible) (No1) (r_4216_REVNo1)
   phosphate + riboflavin + 2.98994e-07 prot_P52290 → FMN + H2O  (cytoplasm)
   Genes: DIA3 [YDL024C]

99. NADPH2:quinone oxidoreductase (reversible) (No1) (r_4158_REVNo1)
   NADP(+) + 2 1,4-benzosemiquinone + 6.66134e-05 prot_P38230 → H+ + NADPH + 2 quinone  (cytoplasm)
   Genes: ZTA1 [YBR046C]

100. NADPH2:quinone oxidoreductase (No1) (r_4158No1)
   H+ + NADPH + 2 quinone + 6.66134e-05 prot_P38230 → NADP(+) + 2 1,4-benzosemiquinone  (cytoplasm)
   Genes: ZTA1 [YBR046C]

101. Fe(II):NADP+ oxidoreductase (reversible) (arm) (arm_r_4275_REV)
   H+ + 2 iron(2+) + NADP(+) → pmet_r_4275_REV  (cytoplasm)
   Genes: FRE8 [YLR047C] or FRE2 [YKL220C] or FRE1 [YLR214W] or FRE4 [YNR060W] or FRE7 [YOL152W] or FRE3 [YOR381W] or FRE5 [YOR384W]

102. O4-succinyl-L-homoserine:hydrogen sulfide S-(3-amino-3-carboxypropyl)transferase; O-succinyl-L-homoserine succinate-lyase (adding hydrogen sulfide) (reversible) (arm) (arm_r_4484_REV)
   L-homocysteine + succinate → pmet_r_4484_REV  (cytoplasm)
   Genes: STR2 [YJR130C] or HSU1 [YLL058W] or YML082W

103. O4-succinyl-L-homoserine:hydrogen sulfide S-(3-amino-3-carboxypropyl)transferase; O-succinyl-L-homoserine succinate-lyase (adding hydrogen sulfide) (reversible) (No1) (r_4484_REVNo1)
   2.29568e-06 prot_P47164 + pmet_r_4484_REV → hydrogen sulfide + O-succinyl-L-homoserine  (cytoplasm)
   Genes: STR2 [YJR130C]

104. Hydrogen sulfide oxidation (r_4481)
   hydrogen sulfide + 2 oxygen → H+ + sulphate  (cytoplasm)

105. O4-succinyl-L-homoserine:hydrogen sulfide S-(3-amino-3-carboxypropyl)transferase; O-succinyl-L-homoserine succinate-lyase (adding hydrogen sulfide) (arm) (arm_r_4484)
   hydrogen sulfide + O-succinyl-L-homoserine → pmet_r_4484  (cytoplasm)
   Genes: STR2 [YJR130C] or HSU1 [YLL058W] or YML082W

106. O4-succinyl-L-homoserine:hydrogen sulfide S-(3-amino-3-carboxypropyl)transferase; O-succinyl-L-homoserine succinate-lyase (adding hydrogen sulfide) (No1) (r_4484No1)
   2.29568e-06 prot_P47164 + pmet_r_4484 → L-homocysteine + succinate  (cytoplasm)
   Genes: STR2 [YJR130C]

107. O4-succinyl-L-homoserine:hydrogen sulfide S-(3-amino-3-carboxypropyl)transferase; O-succinyl-L-homoserine succinate-lyase (adding hydrogen sulfide) (No2) (r_4484No2)
   2.29568e-06 prot_Q12198 + pmet_r_4484 → L-homocysteine + succinate  (cytoplasm)
   Genes: HSU1 [YLL058W]

108. O4-succinyl-L-homoserine:hydrogen sulfide S-(3-amino-3-carboxypropyl)transferase; O-succinyl-L-homoserine succinate-lyase (adding hydrogen sulfide) (No3) (r_4484No3)
   2.29568e-06 prot_Q04533 + pmet_r_4484 → L-homocysteine + succinate  (cytoplasm)
   Genes: YML082W

109. O4-succinyl-L-homoserine:hydrogen sulfide S-(3-amino-3-carboxypropyl)transferase; O-succinyl-L-homoserine succinate-lyase (adding hydrogen sulfide) (reversible) (No2) (r_4484_REVNo2)
   2.29568e-06 prot_Q12198 + pmet_r_4484_REV → hydrogen sulfide + O-succinyl-L-homoserine  (cytoplasm)
   Genes: HSU1 [YLL058W]

110. O4-succinyl-L-homoserine:hydrogen sulfide S-(3-amino-3-carboxypropyl)transferase; O-succinyl-L-homoserine succinate-lyase (adding hydrogen sulfide) (reversible) (No3) (r_4484_REVNo3)
   2.29568e-06 prot_Q04533 + pmet_r_4484_REV → hydrogen sulfide + O-succinyl-L-homoserine  (cytoplasm)
   Genes: YML082W

111. O-Succinyl-L-homoserine succinate-lyase (deaminating; 2-oxobutanoate-forming) (No2) (r_4274No2)
   2.29568e-06 prot_Q04533 + pmet_r_4274 → 2-oxobutanoate + ammonium + H+ + succinate  (cytoplasm)
   Genes: YML082W

112. O-Succinyl-L-homoserine succinate-lyase (deaminating; 2-oxobutanoate-forming) (reversible) (No2) (r_4274_REVNo2)
   2.29568e-06 prot_Q04533 + pmet_r_4274_REV → H2O + O-succinyl-L-homoserine  (cytoplasm)
   Genes: YML082W

113. 2-keto-4-methylthiobutyrate transamination (arm) (arm_r_0026)
   4-methylthio-2-oxobutanoate + L-glutamate → pmet_r_0026  (cytoplasm)
   Genes: BAT1 [YHR208W] or BAT2 [YJR148W] or ARO8 [YGL202W] or ARO9 [YHR137W]

114. 2-keto-4-methylthiobutyrate transamination (No1) (r_0026No1)
   pmet_r_0026 + 2.58398e-07 prot_P38891 → 2-oxoglutarate + L-methionine  (cytoplasm)
   Genes: BAT1 [YHR208W]

115. phosphoglycerate dehydrogenase (reversible) (r_4570_REV), EC 1.1.1.95
   2-oxoglutarate + H+ + NADH → NAD + 2-hydroxyglutarate  (cytoplasm)

116. phosphoglycerate dehydrogenase (r_4570), EC 1.1.1.95
   NAD + 2-hydroxyglutarate → 2-oxoglutarate + H+ + NADH  (cytoplasm)

117. taurine dioxygenase (No1) (r_1029No1)
   2-oxoglutarate + oxygen + taurine + 4.14594e-06 prot_Q12358 → aminoacetaldehyde + carbon dioxide + H+ + succinate + sulphite  (cytoplasm)
   Genes: JLP1 [YLL057C]

118. L-Alanine:2-oxoglutarate aminotransferase (No1) (r_4226No1)
   2-oxoglutarate + L-alanine + 4.56121e-05 prot_P52892 → L-glutamate + pyruvate  (cytoplasm)
   Genes: ALT2 [YDR111C]

119. D-ribulose 5-phosphate,D-glyceraldehyde 3-phosphate pyridoxal 5-phosphate-lyase (reversible) (arm) (arm_r_4212_REV)
   H+ + 3 H2O + L-glutamate + phosphate + pyridoxal 5'-phosphate → pmet_r_4212_REV  (cytoplasm)
   Genes: SNZ3 [YFL059W] or SNZ2 [YNL333W]

120. D-ribulose 5-phosphate,D-glyceraldehyde 3-phosphate pyridoxal 5-phosphate-lyase (reversible) (No1) (r_4212_REVNo1)
   0.00218723 prot_P43545 + pmet_r_4212_REV → D-ribulose 5-phosphate + glyceraldehyde 3-phosphate + L-glutamine  (cytoplasm)
   Genes: SNZ3 [YFL059W]

121. D-ribulose 5-phosphate,D-glyceraldehyde 3-phosphate pyridoxal 5-phosphate-lyase (arm) (arm_r_4212)
   D-ribulose 5-phosphate + glyceraldehyde 3-phosphate + L-glutamine → pmet_r_4212  (cytoplasm)
   Genes: SNZ3 [YFL059W] or SNZ2 [YNL333W]

122. D-ribulose 5-phosphate,D-glyceraldehyde 3-phosphate pyridoxal 5-phosphate-lyase (No1) (r_4212No1)
   pmet_r_4212 + 0.00218723 prot_P43545 → H+ + 3 H2O + L-glutamate + phosphate + pyridoxal 5'-phosphate  (cytoplasm)
   Genes: SNZ3 [YFL059W]

123. L-Alanine:2-oxoglutarate aminotransferase (reversible) (No1) (r_4226_REVNo1)
   L-glutamate + pyruvate + 3.21502e-05 prot_P52892 → 2-oxoglutarate + L-alanine  (cytoplasm)
   Genes: ALT2 [YDR111C]

124. Deaminated glutathione amidase (dGSH amidase) (EC 3.5.1.-) (Nitrilase homolog 1) (reversible) (No1) (r_4260_REVNo1)
   2-oxoglutarate + L-cysteinylglycine + 1.72533e-06 prot_P47016 → H2O + N-(4-oxoglutarate)-L-cysteinylglycine  (cytoplasm)
   Genes: NIT2 [YJL126W]

125. Deaminated glutathione amidase (dGSH amidase) (EC 3.5.1.-) (Nitrilase homolog 1) (No1) (r_4260No1)
   H2O + N-(4-oxoglutarate)-L-cysteinylglycine + 1.72533e-06 prot_P47016 → 2-oxoglutarate + L-cysteinylglycine  (cytoplasm)
   Genes: NIT2 [YJL126W]

126. Monoamide of a dicarboxylic acid amidohydrolase (reversible) (No1) (r_4336_REVNo1)
   2-oxoglutarate + ammonium + 2.06526e-06 prot_P49954 → H2O + 2-Oxoglutaramate  (cytoplasm)
   Genes: NIT3 [YLR351C]

127. Monoamide of a dicarboxylic acid amidohydrolase (No1) (r_4336No1)
   H2O + 2-Oxoglutaramate + 1.5873e-05 prot_P49954 → 2-oxoglutarate + ammonium  (cytoplasm)
   Genes: NIT3 [YLR351C]

128. L-cysteinylglycine dipeptidase (No1) (r_4214No1)
   H2O + L-cysteinylglycine + 8.34168e-09 prot_P43616 → L-cysteine + L-glycine  (cytoplasm)
   Genes: DUG1 [YFR044C]

129. thiazole phosphate synthesis (xylulose 5-phosphate) (r_2071)
   D-xylulose 5-phosphate + H+ + L-cysteine + L-glycine + O-acetyl-L-homoserine → 4-methyl-5-(2-phosphonooxyethyl)thiazole + acetate + ammonium + carbon dioxide + gamma-aminobutyrate + 3 H2O + pyruvate  (cytoplasm)

130. pyruvate:pyruvate acetaldehydetransferase (decarboxylating); (S)-2-acetolactate pyruvate-lyase (carboxylating) (r_4579), EC 2.2.1.6
   H+ + 2 pyruvate → carbon dioxide + (2S)-2-acetolactate  (cytoplasm)

131. 4-hydroxy-4-methyl-2-oxoglutarate pyruvate-lyase (pyruvate-forming) (reversible) (No1) (r_4184_REVNo1)
   2 pyruvate + 0.0100644 prot_P40011 → 4-hydroxy-4-methyl-2-oxoglutarate  (cytoplasm)
   Genes: YER010C

132. 4-hydroxy-4-methyl-2-oxoglutarate pyruvate-lyase (pyruvate-forming) (No1) (r_4184No1)
   4-hydroxy-4-methyl-2-oxoglutarate + 0.0100644 prot_P40011 → 2 pyruvate  (cytoplasm)
   Genes: YER010C

133. D-serine ammonia-lyase (reversible) (No1) (r_4248_REVNo1)
   ammonium + pyruvate + 1.63399e-05 prot_P53095 → D-Serine  (cytoplasm)
   Genes: DSD1 [YGL196W]

134. D-O-Phosphoserine phosphohydrolase (reversible) (r_4407_REV), EC 3.1.3.3
   phosphate + D-Serine → H2O + O-phosphonatooxy-D-serine(2-)  (cytoplasm)

135. D-O-Phosphoserine phosphohydrolase (r_4407), EC 3.1.3.3
   H2O + O-phosphonatooxy-D-serine(2-) → phosphate + D-Serine  (cytoplasm)

136. D-serine ammonia-lyase (No1) (r_4248No1)
   D-Serine + 1.63399e-05 prot_P53095 → ammonium + pyruvate  (cytoplasm)
   Genes: DSD1 [YGL196W]

137. L-cysteinylglycine dipeptidase (reversible) (No1) (r_4214_REVNo1)
   L-cysteine + L-glycine + 8.34168e-09 prot_P43616 → H2O + L-cysteinylglycine  (cytoplasm)
   Genes: DUG1 [YFR044C]

138. Thiamine thiazole synthase (Thiazole biosynthetic enzyme) (No1) (r_4252No1)
   L-glycine + NAD + Sulfur donor + 9.57854e-05 prot_P32318 → 3 H2O + nicotinamide + ADP-5-ethyl-4-methylthiazole-2-carboxylate  (cytoplasm)
   Genes: THI4 [YGR144W]

139. nicotinamide N-methyltransferase (No1) (r_0782No1)
   nicotinamide + S-adenosyl-L-methionine + 3.96825e-05 prot_Q05874 → 1-methylnicotinamide + S-adenosyl-L-homocysteine  (cytoplasm)
   Genes: NNT1 [YLR285W]

140. Cytochrome c lysine N-methyltransferase 1 (EC 2.1.1.59) (reversible) (No1) (r_4192_REVNo1)
   H+ + S-adenosyl-L-homocysteine + [cytochrome c]-N6-methyl-L-lysine + 1.46856 prot_P38818 → S-adenosyl-L-methionine + [cytochrome c]-L-lysine  (cytoplasm)
   Genes: CTM1 [YHR109W]

141. cholestenol delta-isomerase, lumped reaction (r_1682)
   oxygen + S-adenosyl-L-methionine + zymosterol → ergosta-5,7,22,24(28)-tetraen-3beta-ol + H+ + 2 H2O + S-adenosyl-L-homocysteine  (cytoplasm)

142. S-Adenosyl-L-methionine:protein-C-terminal-S-farnesyl-L-cysteine O-methyltransferase (reversible) (No1) (r_4233_REVNo1)
   S-adenosyl-L-homocysteine + Protein C-terminal S-farnesyl-L-cysteine methyl ester + 0.000613196 prot_P32584 → S-adenosyl-L-methionine + Protein C-terminal S-farnesyl-L-cysteine  (cytoplasm)
   Genes: STE14 [YDR410C]

143. 3-isopropylmalate 3-methyltransferase (No1) (r_0059No1)
   (2R,3S)-3-isopropylmalate + S-adenosyl-L-methionine + 3.96825e-05 prot_P32643 → 3-hydroxy-2-isopropyl-4-methoxy-4-oxobutanoate + S-adenosyl-L-homocysteine  (cytoplasm)
   Genes: TMT1 [YER175C]

144. S-adenosyl-L-methionine:carnosine N-methyltransferase (reversible) (No1) (r_4312_REVNo1)
   H+ + S-adenosyl-L-homocysteine + anserine + 0.00356125 prot_P53934 → S-adenosyl-L-methionine + carnosine  (cytoplasm)
   Genes: YNL092W

145. diphthine synthase (No1) (r_0359No1)
   2-(3-amino-3-carboxypropyl)-L-histidine + S-adenosyl-L-methionine + 3.96825e-05 prot_P32469 → 2-[3-carboxy-3-(methylammonio)propyl]-L-histidine + H+ + S-adenosyl-L-homocysteine  (cytoplasm)
   Genes: DPH5 [YLR172C]

146. hnRNP arginine N-methyltransferase (No1) (r_0541No1)
   L-histidine + S-adenosyl-L-methionine + 3.96825e-05 prot_P38074 → H+ + N(pros)-methyl-L-histidine + S-adenosyl-L-homocysteine  (cytoplasm)
   Genes: HMT1 [YBR034C]

147. trans-aconitate 3-methyltransferase (No1) (r_1046No1)
   S-adenosyl-L-methionine + trans-aconitate + 3.96825e-05 prot_P32643 → (2E)-3-(methoxycarbonyl)pent-2-enedioic acid + S-adenosyl-L-homocysteine  (cytoplasm)
   Genes: TMT1 [YER175C]

148. Cytochrome c lysine N-methyltransferase 1 (EC 2.1.1.59) (No1) (r_4192No1)
   S-adenosyl-L-methionine + [cytochrome c]-L-lysine + 1.46856 prot_P38818 → H+ + S-adenosyl-L-homocysteine + [cytochrome c]-N6-methyl-L-lysine  (cytoplasm)
   Genes: CTM1 [YHR109W]

149. S-Adenosyl-L-methionine:protein-C-terminal-S-farnesyl-L-cysteine O-methyltransferase (No1) (r_4233No1)
   S-adenosyl-L-methionine + Protein C-terminal S-farnesyl-L-cysteine + 0.000222222 prot_P32584 → S-adenosyl-L-homocysteine + Protein C-terminal S-farnesyl-L-cysteine methyl ester  (cytoplasm)
   Genes: STE14 [YDR410C]

150. S-adenosyl-L-methionine:carnosine N-methyltransferase (No1) (r_4312No1)
   S-adenosyl-L-methionine + carnosine + 0.00356125 prot_P53934 → H+ + S-adenosyl-L-homocysteine + anserine  (cytoplasm)
   Genes: YNL092W

151. Thiamine thiazole synthase (Thiazole biosynthetic enzyme) (reversible) (No1) (r_4252_REVNo1)
   3 H2O + nicotinamide + ADP-5-ethyl-4-methylthiazole-2-carboxylate + 0.0138889 prot_P32318 → L-glycine + NAD + Sulfur donor  (cytoplasm)
   Genes: THI4 [YGR144W]

152. Cys-Gly metallodipeptidase DUG1 (EC 3.4.13.-) (Deficient in utilization of glutathione protein 1) (GSH degradosomal complex subunit DUG1) (reversible) (No1) (r_4215_REVNo1)
   L-glycine + S-Substituted L-cysteine + 8.34168e-09 prot_P43616 → H2O + R-S-Cysteinylglycine  (cytoplasm)
   Genes: DUG1 [YFR044C]

153. Cys-Gly metallodipeptidase DUG1 (EC 3.4.13.-) (Deficient in utilization of glutathione protein 1) (GSH degradosomal complex subunit DUG1) (No1) (r_4215No1)
   H2O + R-S-Cysteinylglycine + 8.34168e-09 prot_P43616 → L-glycine + S-Substituted L-cysteine  (cytoplasm)
   Genes: DUG1 [YFR044C]

154. D-aminoacyl-tRNA deacylase (DTD) (EC 3.1.1.96) (D-tyrosyl-tRNA(Tyr) deacylase) (Gly-tRNA(Ala) deacylase) (EC 3.1.1.-) (reversible) (No1) (r_4218_REVNo1)
   L-glycine + tRNA(Ala) + 9.25926e-07 prot_Q07648 → H2O + Glycyl-tRNA(Ala)  (cytoplasm)
   Genes: DTD1 [YDL219W]

155. D-aminoacyl-tRNA deacylase (DTD) (EC 3.1.1.96) (D-tyrosyl-tRNA(Tyr) deacylase) (Gly-tRNA(Ala) deacylase) (EC 3.1.1.-) (No1) (r_4218No1)
   H2O + Glycyl-tRNA(Ala) + 9.25926e-07 prot_Q07648 → L-glycine + tRNA(Ala)  (cytoplasm)
   Genes: DTD1 [YDL219W]

156. 8-amino-7-oxononanoate synthase (r_0094)
   L-alanine + pimeloyl-CoA → 8-amino-7-oxononanoate + carbon dioxide + coenzyme A + 4 H+  (cytoplasm)
   Genes: YAR069W-A or YHR214W-F

157. D-ribulose 5-phosphate,D-glyceraldehyde 3-phosphate pyridoxal 5-phosphate-lyase (No2) (r_4212No2)
   pmet_r_4212 + 0.00218723 prot_P53824 → H+ + 3 H2O + L-glutamate + phosphate + pyridoxal 5'-phosphate  (cytoplasm)
   Genes: SNZ2 [YNL333W]

158. glutaminase (arm) (arm_r_0475)
   H2O + L-glutamine → pmet_r_0475  (cytoplasm)
   Genes: SNO3 [YFL060C] or SNO2 [YNL334C]

159. glutaminase (No1) (r_0475No1)
   pmet_r_0475 + 4.44516e-08 prot_P43544 → ammonium + L-glutamate  (cytoplasm)
   Genes: SNO3 [YFL060C]

160. glutaminase (No2) (r_0475No2)
   pmet_r_0475 + 4.44516e-08 prot_P53823 → ammonium + L-glutamate  (cytoplasm)
   Genes: SNO2 [YNL334C]

161. D-ribulose 5-phosphate,D-glyceraldehyde 3-phosphate pyridoxal 5-phosphate-lyase (reversible) (No2) (r_4212_REVNo2)
   0.00218723 prot_P53824 + pmet_r_4212_REV → D-ribulose 5-phosphate + glyceraldehyde 3-phosphate + L-glutamine  (cytoplasm)
   Genes: SNZ2 [YNL333W]

162. seed:rxn00681 (r_4571)
   2-hydroxyglutarate → glyoxylate + 3 H+ + propionyl-CoA  (cytoplasm)

163. malate/β-methylmalate synthase (r_4582), EC 2.3.3.-
   glyoxylate + H2O + propionyl-CoA → coenzyme A + H+ + (2R,3S)-3-methylmalate  (cytoplasm)

164. (2R,3S)-3-methylmalate:NAD+ oxidoreductase (r_4581), EC 1.1.1.-, 1.1.1.85
   NAD + (2R,3S)-3-methylmalate → 2-oxobutanoate + carbon dioxide + NADH  (cytoplasm)

165. 3-oxalomalate glyoxylate-lyase (oxaloacetate-forming) (reversible) (r_4410_REV), EC 4.1.3.13
   glyoxylate + oxaloacetate → 3-oxalomalate(3-)  (cytoplasm)

166. 3-oxalomalate glyoxylate-lyase (oxaloacetate-forming) (r_4410), EC 4.1.3.13
   3-oxalomalate(3-) → glyoxylate + oxaloacetate  (cytoplasm)

167. seed:rxn00681 (reversible) (r_4571_REV)
   glyoxylate + 3 H+ + propionyl-CoA → 2-hydroxyglutarate  (cytoplasm)

168. Glycolate:NAD+ oxidoreductase (reversible) (No1) (r_4315_REVNo1)
   glyoxylate + H+ + NADH + 2.13675e-05 prot_P53839 → NAD + glycolate  (cytoplasm)
   Genes: GOR1 [YNL274C]

169. Glycolate:NAD+ oxidoreductase (No1) (r_4315No1)
   NAD + glycolate + 2.13675e-05 prot_P53839 → glyoxylate + H+ + NADH  (cytoplasm)
   Genes: GOR1 [YNL274C]

170. oxaloacetate carboxy-lyase (pyruvate-forming) (No1) (r_4185No1)
   H+ + oxaloacetate + 3.7037e-08 prot_P40011 → carbon dioxide + pyruvate  (cytoplasm)
   Genes: YER010C

171. threo-3-hydroxy-L-aspartate ammonia-lyase (reversible) (No1) (r_4206_REVNo1)
   ammonium + oxaloacetate + 1.18708e-05 prot_P36007 → Threo-3-hydroxy-L-aspartate  (cytoplasm)
   Genes: SRY1 [YKL218C]

172. threo-3-hydroxy-L-aspartate ammonia-lyase (No1) (r_4206No1)
   Threo-3-hydroxy-L-aspartate + 1.18708e-05 prot_P36007 → ammonium + oxaloacetate  (cytoplasm)
   Genes: SRY1 [YKL218C]

173. 2-keto-4-methylthiobutyrate transamination (No2) (r_0026No2)
   pmet_r_0026 + 2.58398e-07 prot_P47176 → 2-oxoglutarate + L-methionine  (cytoplasm)
   Genes: BAT2 [YJR148W]

174. 2-keto-4-methylthiobutyrate transamination (No3) (r_0026No3)
   2.31481e-07 prot_P53090 + pmet_r_0026 → 2-oxoglutarate + L-methionine  (cytoplasm)
   Genes: ARO8 [YGL202W]

175. 2-keto-4-methylthiobutyrate transamination (No4) (r_0026No4)
   pmet_r_0026 + 1.80375e-07 prot_P38840 → 2-oxoglutarate + L-methionine  (cytoplasm)
   Genes: ARO9 [YHR137W]

176. 3-Oxopropanoate:NAD+ oxidoreductase (decarboxylating, CoA-acetylating) (r_4573), EC 1.2.1.-, 1.2.1.18, 1.2.1.27
   coenzyme A + NAD + 3-oxopropanoate → acetyl-CoA + carbon dioxide + NADH  (cytoplasm)

177. 3-oxopropanoate carboxy-lyase (r_4575), EC 4.1.1.-, 4.2.1.155
   H+ + 3-oxopropanoate → acetaldehyde + carbon dioxide  (cytoplasm)

178. D-ribose 5-phosphate,D-glyceraldehyde 3-phosphate pyridoxal 5-phosphate-lyase (glutamine-hydrolyzing) (No2) (r_4211No2)
   4.44516e-08 prot_P53823 + pmet_r_4211 → H+ + 3 H2O + L-glutamate + phosphate + pyridoxal 5'-phosphate  (cytoplasm)
   Genes: SNO2 [YNL334C]

179. D-ribose 5-phosphate,D-glyceraldehyde 3-phosphate pyridoxal 5-phosphate-lyase (glutamine-hydrolyzing) (reversible) (No2) (r_4211_REVNo2)
   4.44516e-08 prot_P53823 + pmet_r_4211_REV → glyceraldehyde 3-phosphate + L-glutamine + aldehydo-D-ribose 5-phosphate  (cytoplasm)
   Genes: SNO2 [YNL334C]

180. Pyridoxine:NADP+ 4-oxidoreductase (reversible) (No1) (r_4330_REVNo1)
   H+ + NADPH + pyridoxal + 2.36407e-06 prot_Q06494 → NADP(+) + pyridoxine  (cytoplasm)
   Genes: YPR127W

181. spontaneous kynurenic acid to quinaldic acid (r_2113)
   kynurenic acid → quinaldic acid  (cytoplasm)

182. spontaneous 2-amino-3-carboxymuconate-6-semialdehyde to quinolinate (r_2114)
   2-amino-3-carboxymuconate-6-semialdehyde → H2O + quinolinate  (cytoplasm)

183. lysoPA phosphatase (16:0), cytoplasm (r_3240)
   H2O + 1-acyl-sn-glycerol 3-phosphate (16:0) → phosphate + 1-monoglyceride (16:0)  (cytoplasm)
   Genes: PHM8 [YER037W]

184. lysoPA phosphatase (16:1), cytoplasm (r_3241)
   H2O + 1-acyl-sn-glycerol 3-phosphate (16:1) → phosphate + 1-monoglyceride (16:1)  (cytoplasm)
   Genes: PHM8 [YER037W]

185. lysoPA phosphatase (18:0), cytoplasm (r_3242)
   H2O + 1-acyl-sn-glycerol 3-phosphate (18:0) → phosphate + 1-monoglyceride (18:0)  (cytoplasm)
   Genes: PHM8 [YER037W]

186. lysoPA phosphatase (18:1), cytoplasm (r_3243)
   H2O + 1-acyl-sn-glycerol 3-phosphate (18:1) → phosphate + 1-monoglyceride (18:1)  (cytoplasm)
   Genes: PHM8 [YER037W]

187. palmitate [cytoplasm] SLIME rxn (r_3975)
   palmitate → 0.255421 fatty acid backbone + 0.256429 C16:0 chain  (cytoplasm)

188. lipid backbone pseudoreaction (r_4063)
   0.00778686 1-phosphatidyl-1D-myo-inositol backbone + 0.0299549 ergosterol + 0.00766911 ergosterol ester backbone + 0.00166785 fatty acid backbone + 0.00670565 phosphatidyl-L-serine backbone + 0.0290535 phosphatidylcholine backbone + 0.00780827 phosphatidylethanolamine backbone + 0.00772691 triglyceride backbone → lipid backbone  (cytoplasm)